BiGGr 562_13755: Alternate Carbon Metabolism
Organism: Escherichia coli (genome 562.13755)
208 reactions and 205 genes.
The model file names no subsystems; reactions are grouped by the subsystem or pathway that their identifiers have in BiGG, VMH, KEGG or MetaCyc, so a group may be only a fragment of its pathway.

- alpha-D-ribose 1-phosphate(2-) <=> D-ribofuranose 5-phosphate(2-) in the cytosol. phosphopentomutase (EC 5.4.2, 5.4.2.2, 5.4.2.7), encoded by LKEBDBAN_03831.
- H2O + D-ribofuranose 5-phosphate(2-) => phosphate + D-ribofuranose in the cytosol. ribose 5-phosphate phosphatase, encoded by LKEBDBAN_00122 or LKEBDBAN_02082 or LKEBDBAN_04545 or LKEBDBAN_01663 or LKEBDBAN_03131.
- ATP(4-) + D-ribofuranose => ADP(3-) + hydron + D-ribofuranose 5-phosphate(2-) in the cytosol. ribokinase (EC 2.7.1.15), encoded by LKEBDBAN_03189.
- ADP(3-) + propanoyl phosphate(2-) <=> ATP(4-) + propionate in the cytosol. Propionate kinase (EC 2.7.2.15), encoded by LKEBDBAN_02535.
- ATP(4-) + D-xylulose => ADP(3-) + hydron + D-xylulose 5-phosphate(2-) in the cytosol. xylulokinase (EC 2.7.1.17), encoded by LKEBDBAN_03912 or LKEBDBAN_02972.
- ATP(4-) + alpha-D-galactose <=> ADP(3-) + alpha-D-galactose 1-phosphate(2-) + hydron in the cytosol. galactokinase (EC 2.7.1.6), encoded by LKEBDBAN_00052.
- alpha-D-galactose 1-phosphate(2-) + UDP-alpha-D-glucose(2-) <=> D-glucopyranose 1-phosphate(2-) + UDP-alpha-D-galactose(2-) in the cytosol. UDPglucose--hexose-1-phosphate uridylyltransferase (EC 2.7.7.12), encoded by LKEBDBAN_00053.
- D-glucopyranose 1-phosphate(2-) <=> D-glucopyranose 6-phosphate(2-) in the cytosol. phosphoglucomutase (EC 5.4.2.2, 5.4.2.5, 5.4.2.8), encoded by LKEBDBAN_02082 or LKEBDBAN_04559 or LKEBDBAN_00696.
- D-glucopyranose 6-phosphate(2-) + UDP-alpha-D-glucose(2-) => hydron + alpha,alpha-trehalose 6-phosphate(2-) + UDP(3-) in the cytosol. alpha,alpha-trehalose-phosphate synthase (UDP-forming) (EC 2.4.1.15), encoded by LKEBDBAN_01226.
- trans-cinnamate + hydron + NADH(2-) + dioxygen => (E)-3-[(5S,6R)-5,6-dihydroxycyclohexa-1,3-dienyl]acrylate + NAD(1-) in the cytosol. Cinnamate dioxygenase (EC 1.14.12.19), encoded by LKEBDBAN_01895 and LKEBDBAN_01891 and LKEBDBAN_01893 and LKEBDBAN_01892.
- (E)-3-[(5S,6R)-5,6-dihydroxycyclohexa-1,3-dienyl]acrylate + NAD(1-) => trans-caffeate + hydron + NADH(2-) in the cytosol. 2,3-dihydroxycinnamate dehydrogenase (EC 1.3.1.87), encoded by LKEBDBAN_01894.
- trans-caffeate + dioxygen => hydron + 2-hydroxy-6-oxonona-2,4,7-trienedioate in the cytosol. 2,3-dihydroxycinnamate 1,2-dioxygenase (EC 1.13.11.16), encoded by LKEBDBAN_04193.
- hydron + (S)-lactaldehyde + NADH(2-) <=> (S)-propane-1,2-diol + NAD(1-) in the cytosol. lacaldehyde reductase (S-propane-1,2-diol forming) (EC 1.1.1.77), encoded by LKEBDBAN_02187.
- butanal + H2O + NAD(1-) => butyrate + 2 hydron + NADH(2-) in the cytosol. aldehyde dehydrogenase (butanal, NAD), no gene assigned.
- acetyl-CoA(4-) + butyrate => acetate + butyryl-CoA(4-) in the cytosol. Acetyl-CoA:butyrate-CoA transferase (EC 2.8.3.8), encoded by GAP.
- D-glyceraldehyde + hydron + NADH(2-) <=> glycerol + NAD(1-) in the cytosol. alcohol dehydrogenase (glycerol) (EC 1.1.1.21, 1.1.1.72), encoded by LKEBDBAN_00832 or LKEBDBAN_00614.
- ATP(4-) + glycerol => ADP(3-) + sn-glycerol 3-phosphate(2-) + hydron in the cytosol. glycerol kinase (EC 2.7.1.30), encoded by LKEBDBAN_03376.
- sn-glycerol 3-phosphate(2-) + H2O => glycerol + phosphate in the cytosol. glycerol-3-phosphatase (EC 3.1.3.2, 3.1.3.21), encoded by LKEBDBAN_00122 or LKEBDBAN_04545.
- glycerol + NAD(1-) => dihydroxyacetone + hydron + NADH(2-) in the cytosol. Glycerol dehydrogenase (EC 1.1.1.6), encoded by LKEBDBAN_03399.
- dihydroxyacetone + phosphonatoenolpyruvate => glycerone phosphate(2-) + pyruvate in the cytosol. Dihydroxyacetone phosphotransferase (EC 2.7.1.121), encoded by LKEBDBAN_00574 and LKEBDBAN_00572 and LKEBDBAN_01772 and LKEBDBAN_01771 and LKEBDBAN_00573.
- L-rhamnulose 1-phosphate(2-) <=> glycerone phosphate(2-) + (S)-lactaldehyde in the cytosol. Rhamnulose-1-phosphate aldolase (EC 4.1.2.19), encoded by LKEBDBAN_03352.
- D-tagatofuranose 1,6-bisphosphate(4-) <=> glycerone phosphate(2-) + glyceraldehyde 3-phosphate(2-) in the cytosol. Tagatose-bisphosphate aldolase (EC 4.1.2.40), encoded by (LKEBDBAN_02549 and LKEBDBAN_02556) or (LKEBDBAN_01474 and LKEBDBAN_01475).
- sn-glycerol 3-phosphate(2-) + NADP(3-) <=> glycerone phosphate(2-) + hydron + NADPH(4-) in the cytosol. glycerol-3-phosphate dehydrogenase (NADP) (EC 1.1.1.94), encoded by LKEBDBAN_03026.
- L-fuculose 1-phosphate(2-) <=> glycerone phosphate(2-) + (S)-lactaldehyde in the cytosol. L-fuculose 1-phosphate aldolase (EC 4.1.2.17), encoded by LKEBDBAN_02129 or LKEBDBAN_02188.
- glycerone phosphate(2-) + H2O => dihydroxyacetone + phosphate in the cytosol. alkaline phosphatase (EC 3.1.3, 3.1.3.1, 3.1.3.2), encoded by LKEBDBAN_02082.
- H2O + (S)-lactaldehyde + NAD(1-) => 2 hydron + (S)-lactate + NADH(2-) in the cytosol. lactaldehyde dehydrogenase (EC 1.2.1.22), encoded by LKEBDBAN_00761.
- NAD(1-) + D-glucitol 6-phosphate(2-) <=> beta-D-fructofuranose 6-phosphate(2-) + hydron + NADH(2-) in the cytosol. sorbitol-6-phosphate dehydrogenase (EC 1.1.1.140), encoded by LKEBDBAN_02095.
- alpha-D-mannose 6-phosphate(2-) <=> beta-D-fructofuranose 6-phosphate(2-) in the cytosol. mannose-6-phosphate isomerase (EC 5.3.1.8), encoded by LKEBDBAN_00943.
- D-mannitol 1-phosphate(2-) + NAD(1-) <=> beta-D-fructofuranose 6-phosphate(2-) + hydron + NADH(2-) in the cytosol. mannitol-1-phosphate 5-dehydrogenase (EC 1.1.1.17), encoded by LKEBDBAN_03015.
- beta-D-fructofuranose 6-phosphate(2-) + H2O => beta-D-fructofuranose + phosphate in the cytosol. D-fructose 6-phosphate phosphatase, encoded by LKEBDBAN_00122 or LKEBDBAN_03131 or LKEBDBAN_02082 or LKEBDBAN_01663 or LKEBDBAN_03265.
- D-glucopyranose <=> beta-D-fructofuranose in the cytosol. xylose isomerase (EC 5.3.1.5), encoded by LKEBDBAN_02973.
- ATP(4-) + beta-D-fructofuranose => ADP(3-) + beta-D-fructofuranose 6-phosphate(2-) + hydron in the cytosol. hexokinase (D-fructose:ATP) (EC 2.7.1.1, 2.7.1.4), encoded by LKEBDBAN_04231.
- D-psicose 6-phosphate(2-) <=> beta-D-fructofuranose 6-phosphate(2-) in the cytosol. Allulose 6-phosphate epimerase (EC 5.1.3, 5.1.3.-), encoded by GAP.
- galactitol 1-phosphate(2-) + NAD(1-) <=> hydron + NADH(2-) + D-tagatopyranose 1-phosphate(2-) in the cytosol. Galactitol-1-phosphate dehydrogenase (EC 1.1.1.251, 1.1.1.), encoded by LKEBDBAN_01469.
- D-mannonate + NAD(1-) <=> D-fructofuranuronate + hydron + NADH(2-) in the cytosol. Mannonate oxidoreductase (EC 1.1.1.57), encoded by LKEBDBAN_00907 and LKEBDBAN_00908.
- D-glucopyranuronate <=> D-fructofuranuronate in the cytosol. glucuronate isomerase (D-glucuronate) (EC 5.3.1.12), encoded by LKEBDBAN_02510.
- D-altronate + NAD(1-) <=> hydron + NADH(2-) + D-tagaturonate in the cytosol. tagaturonate reductase (EC 1.1.1.58), encoded by LKEBDBAN_00878.
- 2-dehydro-L-idonate + hydron + NADH(2-) => L-idonate + NAD(1-) in the cytosol. 2-dehydro-L-gulonate reductase (NADH), encoded by LKEBDBAN_02961.
- 5-dehydro-D-gluconate + hydron + NADH(2-) <=> L-idonate + NAD(1-) in the cytosol. L-idonate 5-dehydrogenase (EC 1.1.1.264, 1.1.1.366), encoded by GAP.
- 3-(cis-5,6-dihydroxycyclohexa-1,3-dienyl)propanoate + NAD(1-) => 3-(2,3-dihydroxyphenyl)propanoate + hydron + NADH(2-) in the cytosol. 2,3-dihydroxyphenylpropionate dehydrogenase (EC 1.3.1.87), encoded by LKEBDBAN_01894.
- 3-(2,3-dihydroxyphenyl)propanoate + dioxygen => hydron + 2-hydroxy-6-oxonona-2,4-dienedioate in the cytosol. 2,3-dihydroxypheylpropionate 1,2-dioxygenase (EC 1.13.11.16), encoded by LKEBDBAN_04193.
- 2,5-didehydro-D-gluconate + hydron + NADPH(4-) => 5-dehydro-D-gluconate + NADP(3-) in the cytosol. 2,5-diketo-D-gluconate reductase (NADPH) (EC 1.1.1, 1.1.1.215), encoded by LKEBDBAN_02961.
- D-gluconate + NAD(1-) <=> 5-dehydro-D-gluconate + hydron + NADH(2-) in the cytosol. 5-keto-D-gluconate 5-reductase, encoded by LKEBDBAN_02231.
- 5-dehydro-D-gluconate + hydron + NADPH(4-) => L-idonate + NADP(3-) in the cytosol. L-indonate 5-dehydrogenase (NADP) (EC 1.1.1.264), encoded by GAP.
- acetaldehyde + H2O + NADP(3-) => acetate + 2 hydron + NADPH(4-) in the cytosol. aldehyde dehydrogenase (acetaldehyde, NADP) (EC 1.2.1.-, 1.2.1.4, 1.2.1.5), encoded by LKEBDBAN_03001 or LKEBDBAN_02427 or LKEBDBAN_02421 or LKEBDBAN_04332 or LKEBDBAN_03734.
- 2-dehydro-L-idonate + hydron + NADPH(4-) => L-idonate + NADP(3-) in the cytosol. 2-dehydro-L-gulonate reductase (NADPH), encoded by LKEBDBAN_02961.
- gamma-glutamyl-gamma-aminobutyraldehyde + H2O + NADP(3-) <=> 4-(L-gamma-glutamylamino)butanoate + 2 hydron + NADPH(4-) in the cytosol. gamma-glutamyl-gamma aminobutyric acid dehydrogenase (EC 1.2.1.-), encoded by LKEBDBAN_00678.
- 4-(L-gamma-glutamylamino)butanoate + H2O => gamma-aminobutyric acid + L-glutamate(1-) in the cytosol. gamma-glutamyl-gamma-aminobutyric acid hydrolase (EC 3.5.1.94), encoded by LKEBDBAN_00676.
- ATP(4-) + L-glutamate(1-) + 1,4-butanediammonium => ADP(3-) + gamma-L-glutamylputrescinium(1+) + hydron + phosphate in the cytosol. gamma glutamyl putrescine synthase (EC 6.3.1.11), encoded by LKEBDBAN_00675.
- gamma-L-glutamylputrescinium(1+) + H2O + dioxygen => gamma-glutamyl-gamma-aminobutyraldehyde + hydrogen peroxide + ammonium in the cytosol. gamma glutamyl putrescine oxidase, encoded by LKEBDBAN_00679.
- hydron + 3-hydroxypyruvate + NADPH(4-) => D-glycerate + NADP(3-) in the cytosol. Hydroxypyruvate reductase (NADPH) (EC 1.1.1, 1.1.1.79, 1.1.1.81), encoded by LKEBDBAN_00390 or LKEBDBAN_02961.
- H2O + NADP(3-) + propanal => 2 hydron + NADPH(4-) + propionate in the cytosol. aldehyde dehydrogenase (propanal, NADP), encoded by LKEBDBAN_03001 or LKEBDBAN_03734 or LKEBDBAN_02427.
- 3-dehydro-L-gulonate 6-phosphate + hydron => CO2 + L-xylulose 5-phosphate(2-) in the cytosol. 3-keto-L-gulonate 6-phosphate decarboxylase (EC 4.1.1.85), encoded by LKEBDBAN_03660 or LKEBDBAN_02989.
- L-xylulose 5-phosphate(2-) => L-ribulose 5-phosphate(2-) in the cytosol. L-xylulose 5-phosphate 3-epimerase (EC 5.-.-.-, 5.1.3.22), encoded by LKEBDBAN_03661 or LKEBDBAN_02990.
- L-ribulose 5-phosphate(2-) <=> D-xylulose 5-phosphate(2-) in the cytosol. L-ribulose-phosphate 4-epimerase (EC 5.1.3.4), encoded by LKEBDBAN_03910 or LKEBDBAN_03662 or LKEBDBAN_02991.
- 2,3-diketogulonate + hydron + NADH(2-) => 3-dehydro-L-gulonate + NAD(1-) in the cytosol. 2,3 dioxo-L-gulonate reductase (EC 1.1.1.130), encoded by LKEBDBAN_02983.
- 3-dehydro-L-gulonate + ATP(4-) => 3-dehydro-L-gulonate 6-phosphate + ADP(3-) + hydron in the cytosol. 3-keto-L-gulonate kinase (EC 2.7.1.53), encoded by LKEBDBAN_02988.
- 2,5-didehydro-D-gluconate + hydron + NADPH(4-) => 2-dehydro-L-idonate + NADP(3-) in the cytosol. 2,5-diketo-D-gluconate reductase, encoded by LKEBDBAN_02428 or LKEBDBAN_04055.
- 2-dehydro-L-idonate + hydron + NADH(2-) => D-gluconate + NAD(1-) in the cytosol. 2-Dehydro-L-gulonate reductase to gluconate (NADH), encoded by LKEBDBAN_02961.
- NAD(1-) + (-)-ureidoglycolate => hydron + NADH(2-) + oxalurate in the cytosol. ureidoglycolate dehydrogenase (EC 1.1.1.154, 1.1.1.350), encoded by LKEBDBAN_04349.
- 3-(3-hydroxyphenyl)propanoate + hydron + NADH(2-) + dioxygen => 3-(2,3-dihydroxyphenyl)propanoate + H2O + NAD(1-) in the cytosol. 3-(3-hydroxy-phenyl)propionate hydroxylase (EC 1.14.13.127), encoded by LKEBDBAN_04192.
- (R)-malate(2-) + NAD(1-) => CO2 + NADH(2-) + pyruvate in the cytosol. malate decarboxylating oxidoreductase (decarboxylating) (EC 1.1.1.83), encoded by LKEBDBAN_01127.
- hydron + 3-hydroxypyruvate + NADH(2-) => D-glycerate + NAD(1-) in the cytosol. Hydroxypyruvate reductase (NADH) (EC 1.1.1.26, 1.1.1.29, 1.1.1.81), encoded by LKEBDBAN_00390 or LKEBDBAN_02961.
- L-galactonate + NAD(1-) => hydron + NADH(2-) + D-tagaturonate in the cytosol. L-galactonate oxidoreductase (EC 1.1.1.), encoded by LKEBDBAN_03804.
- hydron + NADH(2-) + dioxygen + 3-phenylpropionate => 3-(cis-5,6-dihydroxycyclohexa-1,3-dienyl)propanoate + NAD(1-) in the cytosol. Phenylpropanoate Dioxygenase (EC 1.14.12.19), encoded by LKEBDBAN_01895 and LKEBDBAN_01891 and LKEBDBAN_01893 and LKEBDBAN_01892.
- H2O + NAD(1-) + phenylacetaldehyde <=> 2 hydron + NADH(2-) + phenylacetate in the cytosol. aldehyde dehydrogenase (phenylacetaldehyde, NAD) (EC 1.2.1.39, 1.2.1.5), encoded by LKEBDBAN_00735.
- trans-3-coumarate + hydron + NADH(2-) + dioxygen => trans-caffeate + H2O + NAD(1-) in the cytosol. 3-hydroxycinnamate hydroxylase (EC 1.14.13.127), encoded by LKEBDBAN_04192.
- Cholate c + NAD(1-) => 3alpha,12alpha-dihydroxy-7-oxo-5beta-cholanate + hydron + NADH(2-) in the cytosol. 7-?-hydroxysteroid dehydrogenase, encoded by LKEBDBAN_00950.
- hydron + (R)-lactaldehyde + NADPH(4-) => (R)-propane-1,2-diol + NADP(3-) in the cytosol. Propane-1,2-diol:NADP+ 1-oxidoreductase (EC 1.1.1), encoded by LKEBDBAN_04171.
- 2-oxepin-2(3H)-ylideneacetyl-CoA(4-) + 2 H2O + NADP(3-) => 3-oxo-5,6-dehydrosuberyl-CoA(5-) + 2 hydron + NADPH(4-) in the cytosol. oxepin-CoA hydrolase/ 3-oxo-5,6-dehydrosuberyl-CoA semialdehyde dehydrogenase (NADP+), encoded by LKEBDBAN_00737.
- 3-oxo-5,6-dehydrosuberyl-CoA(5-) + coenzyme A(4-) => 2,3-didehydroadipoyl-CoA(5-) + acetyl-CoA(4-) in the cytosol. 3-oxo-5,6-dehydrosuberyl-CoA thiolase (EC 2.3.1.223), encoded by LKEBDBAN_00747 and LKEBDBAN_00744.
- 2,3-didehydroadipoyl-CoA(5-) + H2O <=> (3S)-hydroxyadipyl-CoA(5-) in the cytosol. 2,3-dehydroadipyl-CoA hydratase (EC 4.2.1.17), encoded by LKEBDBAN_00743.
- (3S)-hydroxyadipyl-CoA(5-) + NAD(1-) <=> hydron + NADH(2-) + 3-oxoadipyl-CoA(5-) in the cytosol. 3-hydroxyadipyl-CoA dehydrogenase (NAD+) (EC 1.1.1.157, 1.1.1.35), encoded by LKEBDBAN_00745.
- hydron + (S)-methylmalonyl-CoA(5-) => CO2 + propionyl-CoA(4-) in the cytosol. Methylmalonyl-CoA decarboxylase (EC 4.1.1.41, 4.1.1.9), encoded by LKEBDBAN_02317.
- propionyl-CoA(4-) + succinate(2-) => propionate + succinyl-CoA(5-) in the cytosol. Propanoyl-CoA: succinate CoA-transferase (EC 2.8.3.1), encoded by LKEBDBAN_02318.
- ATP(4-) + coenzyme A(4-) + propionate => ADP(3-) + phosphate + propionyl-CoA(4-) in the cytosol. acetate-CoA ligase (ADP-forming) (EC 6.2.1.13), encoded by LKEBDBAN_03537 or LKEBDBAN_04180.
- phosphate + propionyl-CoA(4-) => coenzyme A(4-) + propanoyl phosphate(2-) in the cytosol. Phosphate acetyltransferase (EC 2.3.1.222, 2.3.1.8), encoded by LKEBDBAN_01667.
- ATP(4-) + coenzyme A(4-) + phenylacetate => adenosine 5'-monophosphate(2-) + phenylacetyl-CoA(4-) + diphosphate(3-) in the cytosol. phenylacetate-CoA ligase (EC 6.2.1.30), encoded by LKEBDBAN_00748.
- H2O + phenylacetyl-CoA(4-) => coenzyme A(4-) + hydron + phenylacetate in the cytosol. phenylacetyl-CoA thioesterase, encoded by LKEBDBAN_00746.
- acetyl-CoA(4-) + maltose <=> 1-O-acetylmaltose + coenzyme A(4-) in the cytosol. maltose O-acetyltransferase (EC 2.3.1.79), encoded by LKEBDBAN_04298.
- acetyl-CoA(4-) + D-glucopyranose <=> 6-O-acetyl-beta-D-glucose + coenzyme A(4-) in the cytosol. D-glucose O-acetyltransferase (EC 2.3.1.79), encoded by LKEBDBAN_04298.
- 2-oxobutanoate + coenzyme A(4-) => formate + propionyl-CoA(4-) in the cytosol. 2-Oxobutanoate formate lyase (EC 2.3.1, 2.3.1.54), encoded by (LKEBDBAN_00259 and LKEBDBAN_00260 and LKEBDBAN_01933) or (LKEBDBAN_00259 and LKEBDBAN_00260) or (LKEBDBAN_00259 and LKEBDBAN_02534).
- formyl-CoA(4-) + oxalate(2-) <=> formate + oxalyl-CoA(5-) in the cytosol. Formyl-CoA Transferase (EC 2.8.3.16), encoded by LKEBDBAN_01731.
- hydron + oxalyl-CoA(5-) => CO2 + formyl-CoA(4-) in the cytosol. Oxalyl-CoA decarboxylase (EC 4.1.1.8), encoded by LKEBDBAN_01730.
- H2O + oxaloacetate(2-) + propionyl-CoA(4-) => 2-methylcitrate(3-) + coenzyme A(4-) + hydron in the cytosol. 2-methylcitrate synthase (EC 2.3.3.5), encoded by LKEBDBAN_04178.
- 2-methylcitrate(3-) => (Z)-but-2-ene-1,2,3-tricarboxylate + H2O in the cytosol. 2-methylcitrate dehydratase (EC 4.2.1.79), encoded by LKEBDBAN_04179.
- (Z)-but-2-ene-1,2,3-tricarboxylate + H2O <=> (2S,3R)-3-hydroxybutane-1,2,3-tricarboxylate in the cytosol. 2-methylisocitrate dehydratase (EC 4.2.1.99), encoded by LKEBDBAN_03964.
- (2S,3R)-3-hydroxybutane-1,2,3-tricarboxylate <=> pyruvate + succinate(2-) in the cytosol. methylisocitrate lyase (EC 4.1.3.30), encoded by LKEBDBAN_04177.
- 6-phosphonato-2-dehydro-3-deoxy-D-galactate(3-) <=> glyceraldehyde 3-phosphate(2-) + pyruvate in the cytosol. 2-dehydro-3-deoxy-6-phosphogalactonate aldolase (EC 4.1.2.21, 4.1.2.55), encoded by LKEBDBAN_03127.
- glyceraldehyde 3-phosphate(2-) + H2O => D-glyceraldehyde + phosphate in the cytosol. Glyceraldehyde-3-phosphate phosphatase, encoded by LKEBDBAN_01060.
- 2-dehydro-3-deoxy-L-rhamnonate <=> (S)-lactaldehyde + pyruvate in the cytosol. 2-keto-3-deoxy-L-rhamnonate aldolase, encoded by LKEBDBAN_01621.
- hydron + (S)-lactaldehyde + NADPH(4-) => (S)-propane-1,2-diol + NADP(3-) in the cytosol. lacaldehyde reductase (S-propane-1,2-diol forming), encoded by LKEBDBAN_04171.
- 3-hydroxypropanal + hydron + NADPH(4-) <=> propane-1,3-diol + NADP(3-) in the cytosol. 1,3-propanediol dehydrogenase, encoded by LKEBDBAN_02427.
- NADP(3-) + propionyl-CoA(4-) <=> hydron + NADPH(4-) + acryloyl-CoA(4-) in the cytosol. acrylyl-CoA reductase (EC 1.3.1.-, 1.3.1.84), encoded by LKEBDBAN_02666.
- 2,5-didehydro-D-gluconate + hydron + NADH(2-) => 5-dehydro-D-gluconate + NAD(1-) in the cytosol. 2,5-diketo-D-gluconate reductase (NADH), encoded by LKEBDBAN_02961.
- 5-dehydro-D-gluconate + hydron + NADPH(4-) => D-gluconate + NADP(3-) in the cytosol. 5-dehydro-D-gluconate reductase (EC 1.1.1, 1.1.1.69), encoded by GAP.
- 3-hydroxypropanal + H2O + NAD(1-) => 3-hydroxypropionate + 2 hydron + NADH(2-) in the cytosol. 3-Hydroxypropanal Dehydrogenase, encoded by LKEBDBAN_00678.
- 2-dehydro-L-idonate + hydron + NADPH(4-) => D-gluconate + NADP(3-) in the cytosol. 2-Dehydro-L-gulonate reductase to gluconate (NADPH), encoded by LKEBDBAN_02961.
- curcumin + hydron + NADPH(4-) => dihydrocurcumin + NADP(3-) in the cytosol. NADPH-dependent curcumin reductase, encoded by LKEBDBAN_00798.
- dihydrocurcumin + hydron + NADPH(4-) => NADP(3-) + tetrahydrocurcumin in the cytosol. NADPH-dependent dihydrocurcumin reductase, encoded by LKEBDBAN_00798.
- hydron + NADH(2-) + 3-sulfolactaldehyde(1-) => 3-sulfopropanediol(1-) + NAD(1-) in the cytosol. 3-sulfolactaldehyde reductase, encoded by LKEBDBAN_03324.
- myo-inositol + dioxygen <=> D-glucopyranuronate + H2O + hydron in the cytosol. myo-Inositol:oxygen oxidoreductase (EC 1.13.99.1), encoded by LKEBDBAN_02890.
- hydron + NADPH(4-) + dioxygen + phenylacetyl-CoA(4-) => H2O + NADP(3-) + 2-(1,2-epoxy-1,2-dihydrophenyl)acetyl-CoA(4-) in the cytosol. ring 1,2-phenylacetyl-CoA epoxidase (NADPH), encoded by LKEBDBAN_00741 and LKEBDBAN_00738 and LKEBDBAN_00742 and LKEBDBAN_00739 and LKEBDBAN_00740.
- 2-(1,2-epoxy-1,2-dihydrophenyl)acetyl-CoA(4-) <=> 2-oxepin-2(3H)-ylideneacetyl-CoA(4-) in the cytosol. ring 1,2-epoxyphenylacetyl-CoA isomerase (oxepin-CoA forming), encoded by LKEBDBAN_00744.
- 2-dehydro-3-deoxy-D-arabinonate <=> (Z)-1,2-ethenediol + pyruvate in the cytosol. 2-dehydro-3-deoxy-D-arabinonate Aldolase, encoded by GAP.
- succinyl-CoA(5-) => (S)-methylmalonyl-CoA(5-) in the cytosol. Methylmalonyl-CoA mutase, encoded by LKEBDBAN_02315.
- acetoacetate + acetyl-CoA(4-) => acetoacetyl-CoA(4-) + acetate in the cytosol. acetyl-CoA:acetoacetyl-CoA transferase (EC 2.8.3.8, 2.8.3.9), encoded by LKEBDBAN_01027.
- acetyl-CoA(4-) + hexanoate => acetate + hexanoyl-CoA(4-) in the cytosol. Acetyl-CoA:hexanoate-CoA transferase (EC 2.8.3.8), encoded by GAP.
- aldehydo-D-galacturonate <=> D-tagaturonate in the cytosol. glucuronate isomerase (D-galacturonate) (EC 5.3.1.12), encoded by LKEBDBAN_02510.
- H2O + 2-hydroxy-6-oxonona-2,4-dienedioate => hydron + 2-oxopent-4-enoate + succinate(2-) in the cytosol. 2-hydroxy-6-ketonona-2,4-dienedioic acid hydrolase (EC 3.7.1.14), encoded by LKEBDBAN_04194.
- H2O + 2-oxopent-4-enoate => (S)-4-hydroxy-2-oxopentanoate in the cytosol. 2-oxopent-4-enoate hydratase (EC 4.2.1.80), encoded by LKEBDBAN_04195.
- (S)-4-hydroxy-2-oxopentanoate => acetaldehyde + pyruvate in the cytosol. 4-hydroxy-2-oxopentanoate aldolase (EC 4.1.2, 4.1.2.n4, 4.1.3.39), encoded by LKEBDBAN_04197.
- H2O + 2-hydroxy-6-oxonona-2,4,7-trienedioate => fumarate(2-) + hydron + 2-oxopent-4-enoate in the cytosol. 2-hydroxy-6-ketononotrienedioate hydrolase (EC 3.7.1.14), encoded by LKEBDBAN_04194.
- H2O + alpha,alpha-trehalose 6-phosphate(2-) => D-glucopyranose 6-phosphate(2-) + D-glucopyranose in the cytosol. trehalose-6-phosphate hydrolase (EC 3.2.1.122, 3.2.1.93), encoded by LKEBDBAN_03707.
- fructoselysine 6-phosphate(1-) + H2O <=> D-glucopyranose 6-phosphate(2-) + L-lysinium(1+) in the cytosol. Fructoselysine phosphate deglycase, encoded by LKEBDBAN_02772.
- H2O + alpha,alpha-trehalose 6-phosphate(2-) => phosphate + alpha,alpha-trehalose in the cytosol. trehalose-phosphatase (EC 3.1.3.12), encoded by LKEBDBAN_01227.
- H2O + alpha,alpha-trehalose => 2 D-glucopyranose in the cytosol. alpha,alpha-trehalase (EC 3.2.1.28), encoded by LKEBDBAN_02925.
- UDP-alpha-D-glucose(2-) <=> UDP-alpha-D-galactose(2-) in the cytosol. UDPglucose 4-epimerase (EC 5.1.3.2), encoded by LKEBDBAN_00054.
- ATP(4-) + D-mannopyranose => ADP(3-) + hydron + alpha-D-mannose 6-phosphate(2-) in the cytosol. hexokinase (D-mannose:ATP) (EC 2.7.1.1, 2.7.1.7), no gene assigned.
- H2O + alpha-D-mannose 6-phosphate(2-) => D-mannopyranose + phosphate in the cytosol. mannose 6-phosphate phosphatase, encoded by LKEBDBAN_00122 or LKEBDBAN_01060 or LKEBDBAN_03131 or LKEBDBAN_03265.
- alpha-D-mannose 1-phosphate(2-) <=> alpha-D-mannose 6-phosphate(2-) in the cytosol. phosphomannomutase (EC 5.4.2.8), encoded by LKEBDBAN_01383.
- ATP(4-) + L-ribulose => ADP(3-) + hydron + L-ribulose 5-phosphate(2-) in the cytosol. L-ribulokinase (L-ribulose) (EC 2.7.1.16), encoded by LKEBDBAN_03912.
- 2-dehydro-3-deoxy-D-gluconate + ATP(4-) => 2-dehydro-3-deoxy-6-phosphonato-D-gluconate(3-) + ADP(3-) + hydron in the cytosol. 2-dehydro-3-deoxygluconokinase (EC 2.7.1.178, 2.7.1.45), encoded by LKEBDBAN_02932.
- ATP(4-) + beta-D-fructofuranose 1-phosphate(2-) => ADP(3-) + beta-D-fructofuranose 1,6-bisphosphate(4-) + hydron in the cytosol. fructose-1-phosphate kinase (EC 2.7.1.56), encoded by LKEBDBAN_01550.
- ATP(4-) + L-fuculose => ADP(3-) + L-fuculose 1-phosphate(2-) + hydron in the cytosol. L-fuculokinase (EC 2.7.1.51), encoded by LKEBDBAN_02191.
- N-acetyl-D-mannosamine + ATP(4-) => N-acetyl-D-mannopyranosamine 6-phosphate(2-) + ADP(3-) + hydron in the cytosol. N-acetyl-D-mannosamine kinase (EC 2.7.1.60), encoded by LKEBDBAN_02636.
- N-acetyl-D-mannopyranosamine 6-phosphate(2-) <=> N-acetyl-D-glucosamine 6-phosphate(2-) in the cytosol. N-acetylmannosamine 6-phosphate epimerase (EC 5.1.3.9), encoded by LKEBDBAN_02637.
- N-acetyl-D-glucosamine 6-phosphate(2-) + H2O => acetate + alpha-D-glucosamine 6-phosphate(1-) in the cytosol. N-acetylglucosamine-6-phosphate deacetylase (EC 3.5.1.25), encoded by LKEBDBAN_04547.
- alpha-D-glucosamine 6-phosphate(1-) + H2O => beta-D-fructofuranose 6-phosphate(2-) + ammonium in the cytosol. glucosamine-6-phosphate deaminase (EC 3.5.99.6), encoded by LKEBDBAN_04548.
- 2-dehydro-3-deoxy-D-galactonate + ATP(4-) => 6-phosphonato-2-dehydro-3-deoxy-D-galactate(3-) + ADP(3-) + hydron in the cytosol. 2-dehydro-3-deoxygalactonokinase (EC 2.7.1.178, 2.7.1.58), encoded by LKEBDBAN_03128.
- ATP(4-) + fructosyllysine(1+) => ADP(3-) + fructoselysine 6-phosphate(1-) + hydron in the cytosol. Fructoselysine Kinase, encoded by LKEBDBAN_02774.
- ATP(4-) + alpha-D-ribose 1-phosphate(2-) => ADP(3-) + hydron + alpha-D-ribose 1,5-bisphosphate(4-) in the cytosol. ribose 1-phosphokinase, no gene assigned.
- ATP(4-) + alpha-D-ribose 1,5-bisphosphate(4-) => ADP(3-) + 5-O-phosphonato-alpha-D-ribofuranosyl diphosphate(5-) in the cytosol. ribose-1,5-bisphosphokinase (EC 2.7.4.23), encoded by LKEBDBAN_03558.
- ATP(4-) + L-rhamnulose => ADP(3-) + hydron + L-rhamnulose 1-phosphate(2-) in the cytosol. rhamnulokinase (EC 2.7.1.5), encoded by LKEBDBAN_03354.
- ATP(4-) + L-xylulose => ADP(3-) + hydron + L-xylulose 5-phosphate(2-) in the cytosol. L-xylulokinase (EC 2.7.1.53), encoded by LKEBDBAN_03912 or LKEBDBAN_02988.
- ATP(4-) + 6-deoxy-6-sulfo-D-fructofuranose(1-) => ADP(3-) + hydron + 6-deoxy-6-sulfo-D-fructofuranose 1-phosphate(3-) in the cytosol. 6-deoxy-6-sulfofructose kinase, encoded by LKEBDBAN_03325.
- 6-deoxy-6-sulfo-D-fructofuranose 1-phosphate(3-) => glycerone phosphate(2-) + 3-sulfolactaldehyde(1-) in the cytosol. 6-deoxy-6-sulfofructose-1-phosphate aldolase, encoded by LKEBDBAN_03323.
- ATP(4-) + methylphosphonate(1-) => adenine + alpha-D-ribose 1-methylphosphonate 5-triphosphate(5-) in the cytosol. ?-D-ribose 1-methylphosphonate 5-triphosphate synthase, encoded by LKEBDBAN_03560 and LKEBDBAN_03564 and LKEBDBAN_03563 and LKEBDBAN_03565.
- H2O + alpha-D-ribose 1-methylphosphonate 5-triphosphate(5-) => hydron + diphosphate(3-) + alpha-D-ribose 1-methylphosphonate 5-phosphate(3-) in the cytosol. RPnTP hydrolase, encoded by LKEBDBAN_03559.
- alpha-D-ribose 1-methylphosphonate 5-phosphate(3-) => methane + 5-phosphonato-alpha-D-ribose cyclic-1,2-phosphate(3-) in the cytosol. carbon-phosphorous lyase, encoded by LKEBDBAN_03562.
- H2O + 5-phosphonato-alpha-D-ribose cyclic-1,2-phosphate(3-) => hydron + alpha-D-ribose 1,5-bisphosphate(4-) in the cytosol. 5-phospho-?-D-ribosyl 1,2-cyclic phosphate phosphodiesterase, encoded by LKEBDBAN_03556.
- aldehydo-D-allose + ATP(4-) => ADP(3-) + D-allose 6-phosphate(2-) + hydron in the cytosol. Allose kinase (EC 2.7.1.55), encoded by GAP.
- D-allose 6-phosphate(2-) <=> D-psicose 6-phosphate(2-) in the cytosol. Allose 6-phosphate isomerase (EC 5.3.1.6), encoded by GAP.
- D-ribulose 5-phosphate(2-) <=> aldehydo-D-arabinose 5-phosphate(2-) in the cytosol. arabinose-5-phosphate isomerase (EC 5.3.1.13), encoded by LKEBDBAN_02617 or LKEBDBAN_02098.
- L-rhamnopyranose <=> L-rhamnulose in the cytosol. L-rhamnose isomerase (EC 5.3.1.14), encoded by LKEBDBAN_03353.
- L-tartrate(2-) => H2O + oxaloacetate(2-) in the cytosol. L(+)-tartrate dehydratase (EC 4.2.1.32), encoded by LKEBDBAN_02481 and LKEBDBAN_02480.
- D-mannonate => 2-dehydro-3-deoxy-D-gluconate + H2O in the cytosol. D-mannonate hydrolyase (EC 4.2.1.8), encoded by LKEBDBAN_03765.
- D-altronate => 2-dehydro-3-deoxy-D-gluconate + H2O in the cytosol. altronate hydrolase (EC 4.2.1.7), encoded by LKEBDBAN_02509.
- H2O + lactose => alpha-D-galactose + D-glucopyranose in the cytosol. b-galactosidase (EC 3.2.1.108, 3.2.1.23), encoded by LKEBDBAN_04189.
- D-xylopyranose <=> D-xylulose in the cytosol. xylose isomerase (EC 5.3.1.5), encoded by LKEBDBAN_02973.
- 2-phosphonatoglycolate(3-) + H2O => glycolate + phosphate in the cytosol. Phosphoglycolate phosphatase (EC 3.1.3.18), encoded by LKEBDBAN_02785.
- glycolate + ubiquinone-8 => glyoxylate + ubiquinol-8 in the cytosol. Glycolate oxidase, encoded by LKEBDBAN_02390 and LKEBDBAN_02389 and LKEBDBAN_02388.
- glycolate + menaquinone-8 => glyoxylate + menaquinol-8 in the cytosol. Glycolate oxidase, encoded by LKEBDBAN_02390 and LKEBDBAN_02389 and LKEBDBAN_02388.
- 2-demethylmenaquinone-8 + glycolate => 2-demethylmenaquinol-8 + glyoxylate in the cytosol. Glycolate oxidase, encoded by LKEBDBAN_02390 and LKEBDBAN_02389 and LKEBDBAN_02388.
- adenosine + H2O => adenine + D-ribofuranose in the cytosol. adenosine hydrolase (EC 3.2.2.1, 3.2.2.7, 3.2.2.8), encoded by LKEBDBAN_03879.
- aldehydo-L-arabinose <=> L-ribulose in the cytosol. L-arabinose isomerase (EC 5.3.1.4, 5.3.1.5), encoded by LKEBDBAN_03911.
- alpha-L-fucose <=> L-fuculose in the cytosol. L-fucose isomerase (EC 5.3.1.3), encoded by LKEBDBAN_02190.
- H2O + 2-O-(6-phospho-alpha-D-mannosyl)-D-glycerate => D-glycerate + alpha-D-mannose 6-phosphate(2-) in the cytosol. 2-O-alpha-mannosyl-6-phosphate-D-glycerate hydrolase (EC 3.2.1.170), encoded by LKEBDBAN_00026.
- N-acetyl-beta-muramate 6-phosphate + H2O => N-acetyl-D-glucosamine 6-phosphate(2-) + (R)-lactate in the cytosol. N-acetylmuramate 6-phosphate hydrolase (EC 4.2.1.126), encoded by LKEBDBAN_01783.
- cytidine + H2O => cytosine + D-ribofuranose in the cytosol. Cytidine hydrolase (EC 3.2.2.3, 3.2.2.8), encoded by LKEBDBAN_01544 or LKEBDBAN_04525 or LKEBDBAN_03879.
- 2-oxoglutarate(2-) + dioxygen + taurine => ammonioacetaldehyde + CO2 + hydron + sulfite + succinate(2-) in the cytosol. Taurine dioxygenase (EC 1.14.11.17), encoded by LKEBDBAN_04209.
- 2-deoxy-alpha-D-ribose 1-phosphate(2-) <=> 2-deoxy-D-ribofuranose 5-phosphate(2-) in the cytosol. phosphopentomutase 2 (deoxyribose) (EC 5.4.2.7), encoded by LKEBDBAN_03831.
- 2-deoxy-D-ribofuranose 5-phosphate(2-) => acetaldehyde + glyceraldehyde 3-phosphate(2-) in the cytosol. deoxyribose-phosphate aldolase (EC 4.1.2.4), encoded by LKEBDBAN_03829.
- N-acetyl-beta-neuraminate => N-acetyl-D-mannosamine + pyruvate in the cytosol. N-Acetylneuraminate lyase (EC 4.1.3.3), encoded by LKEBDBAN_02639.
- D-glucarate(2-) => 5-dehydro-4-deoxy-D-glucarate(2-) + H2O in the cytosol. glucarate dehydratase (EC 4.2.1.40), encoded by LKEBDBAN_02176 or LKEBDBAN_02175.
- 5-dehydro-4-deoxy-D-glucarate(2-) => 2-hydroxy-3-oxopropanoate + pyruvate in the cytosol. 5-dehydro-4-deoxyglucarate aldolase (EC 4.1.2.20), encoded by LKEBDBAN_02543.
- 3-hydroxypyruvate <=> 2-hydroxy-3-oxopropanoate in the cytosol. hydroxypyruvate isomerase (EC 5.3.1.22), encoded by LKEBDBAN_04341.
- arbutin 6-phosphate(2-) + H2O => D-glucopyranose 6-phosphate(2-) + hydroquinone in the cytosol. Arbutin 6-phosphate glucohydrolase (EC 3.2.1.86), encoded by LKEBDBAN_02300 or LKEBDBAN_03154 or LKEBDBAN_02106.
- 6 H2O + myo-inositol hexakisphosphate(12-) => myo-inositol + 6 phosphate in the periplasm. Phytase (periplasm), encoded by LKEBDBAN_00340.
- H2O + alpha,alpha-trehalose => 2 D-glucopyranose in the periplasm. alpha,alpha-trehalase (periplasm) (EC 3.2.1.28), encoded by LKEBDBAN_00571.
- L-lyxopyranose => L-xylulose in the cytosol. Lyxose isomerase (EC 5.3.1.-), encoded by LKEBDBAN_03353.
- beta-D-galactose => alpha-D-galactose in the periplasm. aldose-1-epimerase (EC 5.1.3.3), encoded by LKEBDBAN_00051.
- H2O + UDP-alpha-D-galactose(2-) => alpha-D-galactose 1-phosphate(2-) + 2 hydron + uridine 5'-monophosphate(2-) in the periplasm. UDPgalactose pyrophosphohydrolase (EC 3.6.1.45), encoded by LKEBDBAN_04319.
- alpha-D-galactose 1-phosphate(2-) + H2O => alpha-D-galactose + phosphate in the periplasm. D-galactose 1-phosphatase (EC 3.1.3.94), encoded by LKEBDBAN_00361.
- H2O + UDP-N-acetyl-alpha-D-glucosamine(2-) => N-acetyl-alpha-D-glucosamine 1-phosphate(2-) + 2 hydron + uridine 5'-monophosphate(2-) in the periplasm. UDP-N-acetyl-D-glucosamine pyrophosphohydrolase (periplasm) (EC 3.6.1.45), encoded by LKEBDBAN_04319.
- N-acetyl-alpha-D-glucosamine 1-phosphate(2-) + H2O => N-acetyl-D-glucosamine + phosphate in the periplasm. N-acetyl-D-glucosamine 1-phosphatase (periplasm) (EC 3.1.3.10), no gene assigned.
- H2O + UDP-N-acetyl-alpha-D-galactosamine(2-) => N-acetyl-alpha-D-galactosamine 1-phosphate(2-) + 2 hydron + uridine 5'-monophosphate(2-) in the periplasm. UDP-N-acetyl-D-galactosamine pyrophosphohydrolase (periplasm) (EC 3.6.1.45), encoded by LKEBDBAN_04319.
- N-acetyl-alpha-D-galactosamine 1-phosphate(2-) + H2O => N-acetyl-alpha-D-galactosamine + phosphate in the periplasm. N-acetyl-D-galactosamine 1-phosphatase (periplasm) (EC 3.1.3.10), no gene assigned.
- H2O + UDP-alpha-D-glucuronate(3-) => 1-phosphonato-alpha-D-glucuronate(3-) + 2 hydron + uridine 5'-monophosphate(2-) in the periplasm. UDP-D-glucuronate pyrophosphohydrolase (periplasm), encoded by LKEBDBAN_04319.
- 1-phosphonato-alpha-D-glucuronate(3-) + H2O => D-glucopyranuronate + phosphate in the periplasm. Glucuronate 1-phosphate phosphatase (periplasm), no gene assigned.
- H2O + lactose => alpha-D-galactose + D-glucopyranose in the periplasm. b-galactosidase (EC 3.2.1.108, 3.2.1.23), encoded by LKEBDBAN_01515.
- D-arabinopyranose <=> D-ribulose in the cytosol. L-fucose isomerase (EC 5.3.1.3), encoded by LKEBDBAN_02190.
- H2O + D-ribofuranose 5-phosphate(2-) => phosphate + D-ribofuranose in the periplasm. ribose 5-phosphate phosphatase, encoded by LKEBDBAN_03521 or LKEBDBAN_04220.
- H2O + uridine => D-ribofuranose + uracil in the cytosol. Uridine hydrolase (EC 3.2.2.3), encoded by LKEBDBAN_01544 or LKEBDBAN_04525 or LKEBDBAN_03879.
- galactarate(2-) => 5-dehydro-4-deoxy-D-glucarate(2-) + H2O in the cytosol. galactarate dehydratase (EC 4.2.1.42), encoded by LKEBDBAN_02545.
- glycerol 2-phosphate(2-) + H2O => glycerol + phosphate in the periplasm. glycerol 2-phosphate phosphatase (periplasmic) (EC 3.1.3.19), encoded by LKEBDBAN_03521 or LKEBDBAN_04220.
- H2O + UDP-alpha-D-glucose(2-) => D-glucopyranose 1-phosphate(2-) + 2 hydron + uridine 5'-monophosphate(2-) in the periplasm. UDPglucose pyrophosphohydrolase (EC 3.6.1.45, 3.6.1.8, 3.6.1.9), encoded by LKEBDBAN_04319.
- D-galactonate => 2-dehydro-3-deoxy-D-galactonate + H2O in the cytosol. galactonate dehydratase (EC 4.2.1.140, 4.2.1.6), encoded by LKEBDBAN_03126.
- 2-deoxy-D-glucopyranose 6-phosphate(2-) + H2O => 2-deoxy-D-glucopyranose + phosphate in the cytosol. 2-deoxyglucose-6-phosphatase (EC 3.1.3.68), encoded by LKEBDBAN_03265 or LKEBDBAN_01060 or LKEBDBAN_01663 or LKEBDBAN_04286.
- 6-phosphonato-beta-D-glucosyl-(1->4)-D-glucose(2-) + H2O => D-glucopyranose 6-phosphate(2-) + D-glucopyranose in the cytosol. 6-phospho-beta-glucosidase, encoded by LKEBDBAN_01068 or LKEBDBAN_02106 or LKEBDBAN_03154.
- D-tartrate(2-) => H2O + oxaloacetate(2-) in the cytosol. D(-)-tartrate dehydratase (EC 4.2.1.81), encoded by LKEBDBAN_03586.
- psicosyllysine(1+) <=> fructosyllysine(1+) in the cytosol. fructoselysine 3-epimerase, encoded by LKEBDBAN_02773.
- c-di-GMP(2-) + H2O => pGpG(3-) + hydron in the cytosol. cyclic bis(3->5')diguanylate phosphodiesterase, encoded by LKEBDBAN_01855 or LKEBDBAN_00844 or LKEBDBAN_02931 or LKEBDBAN_00663 or LKEBDBAN_04157.
- 6-phosphonatooxy-D-gluconate + H2O => D-gluconate + phosphate in the cytosol. Phosphogluconate phosphatase, encoded by LKEBDBAN_03148 or LKEBDBAN_02082.
- glycerol 2-phosphate(2-) + H2O => glycerol + phosphate in the cytosol. glycerol-2-phosphate phosphatase (EC 3.1.3.19), encoded by LKEBDBAN_01886.
- 2,2'-dithiodiethanol + 2 glutathionate(1-) => glutathione disulfide(2-) + 2 mercaptoethanol in the cytosol. 2-hydroxyethyldisulfide reductase, encoded by LKEBDBAN_02407 or LKEBDBAN_01672.
- D-5-phenylhydantoin + H2O => N-carbamoyl-D-phenylglycine in the cytosol. phenylhydantoinase, encoded by LKEBDBAN_02272.
- 3,4-dihydroxyphenylacetyl-CoA(4-) + H2O => (3,4-dihydroxyphenyl)acetate + coenzyme A(4-) + hydron in the cytosol. hydroxyphenylacetyl-CoA thioesterase, encoded by LKEBDBAN_00746.
- diacetylchitobiose-6'-phosphate(2-) + H2O => acetate + N'-monoacetylchitobiose-6'-phosphate(1-) in the cytosol. chito-oligosaccharide mono-deacetylase, encoded by LKEBDBAN_01067.
- H2O + N'-monoacetylchitobiose-6'-phosphate(1-) => N-acetyl-D-glucosamine 6-phosphate(2-) + 2-ammonio-2-deoxy-D-glucopyranose in the cytosol. monoacetylchitobiose-6-phosphate hydrolase, encoded by LKEBDBAN_01068.
- D-erythrose 4-phosphate(2-) + H2O => D-erythrose + phosphate in the cytosol. erythrose-4-phosphate phosphatase, encoded by LKEBDBAN_00122 or LKEBDBAN_01663 or LKEBDBAN_02082 or LKEBDBAN_03265 or LKEBDBAN_01060.
- H2O + D-ribulose 5-phosphate(2-) => phosphate + D-ribulose in the cytosol. Ribulose-5-Phosphate Phosphatase, encoded by LKEBDBAN_01663.
- 3-phosphonatooxypyruvate(3-) + H2O => 3-hydroxypyruvate + phosphate in the cytosol. 3-phosphohydroxypyruvate phosphatase, encoded by LKEBDBAN_01140.
- H2O + 3-(alpha-D-6-sulfoquinovosyl)-sn-glycerol(1-) => glycerol + 6-sulfo-alpha-D-quinovose(1-) in the cytosol. sulfoquinovosidase, encoded by LKEBDBAN_03320.
- 6-sulfo-alpha-D-quinovose(1-) => 6-deoxy-6-sulfo-D-fructofuranose(1-) in the cytosol. sulfoquinovose isomerase, encoded by LKEBDBAN_03322.
- beta-D-fructofuranose 1-phosphate(2-) + H2O => beta-D-fructofuranose + phosphate in the cytosol. D-fructose 1-phosphate phosphatase, encoded by LKEBDBAN_02082 or LKEBDBAN_01663 or LKEBDBAN_00122 or LKEBDBAN_03131.
- D-xylonate <=> 2-dehydro-3-deoxy-D-arabinonate + H2O in the cytosol. D-xylonate dehydratase, encoded by GAP.
- L-rhamnonate <=> H2O + 2-dehydro-3-deoxy-L-rhamnonate in the cytosol. L-rhamnonate dehydratase, encoded by GAP.